One subsystem of MAG4 (Sahak212/metabolic_models), a genome-scale metabolic model of an organism or community that the file does not name: 4 reactions and 1 gene.

1. D-fructose-1,6-bisphosphate D-glyceraldehyde-3-phosphate-lyase (glycerone-phosphate-forming), EC 4.1.2.13, 4.1.2.7
   D-fructose-1,6-bisphosphate <-> Glycerone-phosphate + Glyceraldehyde3-phosphate  (cytosol)
   Genes: contig_4_1482971_1482120

2. Sedoheptulose 1,7-bisphosphate D-glyceraldehyde-3-phosphate-lyase, EC 4.1.2.13, 4.1.2.7
   Sedoheptulose 1,7-bisphosphate <-> Glycerone-phosphate + D-Erythrose4-phosphate  (cytosol)
   Genes: contig_4_1482971_1482120

3. D-Fructose 1-phosphate D-glyceraldehyde-3-phosphate-lyase, EC 4.1.2.13, 4.1.2.7
   D-fructose-1-phosphate <-> Glycerone-phosphate + D-Glyceraldehyde  (cytosol)
   Genes: contig_4_1482971_1482120

4. beta-D-fructose-1,6-bisphosphate D-glyceraldehyde-3-phosphate-lyase (glycerone-phosphate-forming), EC 4.1.2.13, 4.1.2.7
   1,6-di-O-phosphonato-beta-D-fructofuranose <-> Glycerone-phosphate + Glyceraldehyde3-phosphate  (cytosol)
   Genes: contig_4_1482971_1482120

Subsystem: sedoheptulose bisphosphate bypass